Pathway: Fructose and mannose metabolism - Planctomyces sp. SH-PL14
KEGG pathway pls00051
Organism: Planctomyces sp. SH-PL14 (Prokaryotes > Bacteria > Planctomycetota > Planctomyces)
The steps and any description are KEGG's general ones. This genome's genes are matched to them by orthology.
Class: Metabolism > Carbohydrate metabolism

GDP-Man biosynthesis, Fru-6P => GDP-Man (module M01000, complete in this genome):
1. D-Fructose 6-phosphate <=> D-Mannose 6-phosphate. D-Mannose 6-phosphate <=> D-Fructose 6-phosphate (R00772, EC 5.3.1.8). Catalysed by mannose-6-phosphate isomerase: gmuF (VT03_19035), yvyI (VT03_02715).
2. D-Mannose 6-phosphate <=> D-Mannose 1-phosphate (R01818, EC 5.4.2.8). Catalysed by phosphomannomutase: algC_1 (VT03_06865).
3. D-Mannose 1-phosphate => GDP-mannose. GTP + D-Mannose 1-phosphate <=> Diphosphate + GDP-mannose (R00885, EC 2.7.7.13). Catalysed by mannose-1-phosphate guanylyltransferase: algA (VT03_09785).

Further reactions:
- GDP-mannose => GDP-4-dehydro-6-deoxy-D-mannose. GDP-mannose <=> GDP-4-dehydro-6-deoxy-D-mannose + H2O (R00888, EC 4.2.1.47). Catalysed by GDPmannose 4,6-dehydratase: gmd_1 (VT03_02690), gmd_2 (VT03_24515).
- D-Fructose => D-Fructose 6-phosphate. ATP + D-Fructose <=> ADP + D-Fructose 6-phosphate (R00760, EC 2.7.1.4). Catalysed by fructokinase: VT03_04025.
- D-Fructose 6-phosphate => D-Fructose 1,6-bisphosphate. ATP + D-Fructose 6-phosphate <=> ADP + D-Fructose 1,6-bisphosphate (R00756, EC 2.7.1.11). Catalysed by ATP-dependent phosphofructokinase / diphosphate-dependent phosphofructokinase: pfp_2 (VT03_08090), pfp_1 (VT03_04925).
- D-Fructose 6-phosphate <=> D-Fructose 1,6-bisphosphate. Diphosphate + D-Fructose 6-phosphate <=> Orthophosphate + D-Fructose 1,6-bisphosphate (R00764, EC 2.7.1.90). Catalysed by ATP-dependent phosphofructokinase / diphosphate-dependent phosphofructokinase: pfp_2, pfp_1.
- D-Fructose 1,6-bisphosphate <=> D-Glyceraldehyde 3-phosphate. D-Fructose 1,6-bisphosphate <=> Glycerone phosphate + D-Glyceraldehyde 3-phosphate (R01068, EC 4.1.2.13). Catalysed by fructose-bisphosphate aldolase, class I: fda (VT03_07750); fructose-bisphosphate aldolase, class II: fba (VT03_27085).
- D-Glyceraldehyde 3-phosphate <=> Glycerone phosphate (R01015, EC 5.3.1.1). Catalysed by triosephosphate isomerase (TIM): tpiA (VT03_15925).
- D-Fructose 1-phosphate <=> Glycerone phosphate + D-Glyceraldehyde (R02568, EC 4.1.2.13). Catalysed by fructose-bisphosphate aldolase, class I: fda; fructose-bisphosphate aldolase, class II: fba.
- Fructan => D-Fructose. Fructan(n+1) + H2O <=> D-Fructose + Fructan(n) (R00879, EC 3.2.1.80). Catalysed by fructan beta-fructosidase: sacC (VT03_12305).
- L-Rhamnulose => L-Rhamnulose 1-phosphate. ATP + L-Rhamnulose <=> ADP + L-Rhamnulose 1-phosphate (R03014, EC 2.7.1.5). Catalysed by rhamnulokinase: rhaB (VT03_26285).
- alpha-D-Glucose <=> D-Fructose (R00878, EC 5.3.1.5). Catalysed by xylose isomerase: xylA (VT03_04370).
- L-Fuculose 1-phosphate => (S)-Lactaldehyde + Glycerone phosphate. L-Fuculose 1-phosphate <=> Glycerone phosphate + (S)-Lactaldehyde (R02262, EC 4.1.2.17). Catalysed by L-fuculose-phosphate aldolase: mtnB (VT03_30160).
- D-Allose 6-phosphate <=> D-Allulose 6-phosphate (R09030, EC 5.3.1.6). Catalysed by ribose 5-phosphate isomerase B: rpiB_2 (VT03_28535), rpiB_1 (VT03_27455).
- L-Fucono-1,5-lactone => L-Fuconate. L-Fucono-1,5-lactone + H2O <=> L-Fuconate (R10689, EC 3.1.1.120). Catalysed by L-fucono-1,5-lactonase: VT03_23930.
- L-Fuconate => 2-Dehydro-3-deoxy-L-fuconate. L-Fuconate <=> 2-Dehydro-3-deoxy-L-fuconate + H2O (R03688, EC 4.2.1.68). Catalysed by L-fuconate dehydratase: VT03_30345.

Modules complete in this genome:
- GDP-Man biosynthesis, Fru-6P => GDP-Man (M01000)
